# Teichoic acid biosynthesis - Leclercia sp. LSNIH1
KEGG pathway lei00552
Organism: Leclercia sp. LSNIH1 (Prokaryotes > Bacteria > Enterobacteria > Leclercia)
Projected from a reference pathway through KEGG orthologs, so not all of it need apply to this organism.
Class: Metabolism > Glycan biosynthesis and metabolism

Teichoic acids (TAs) are a class of cell surface glycopolymers found in the cell wall of Gram-positive bacteria. They are anionic polymers consisting of glycerol phosphate (GroP) or ribitol phosphate (RboP) repeat units linked by phosphodiester bonds. There are two types of teichoic acids: wall teichoic acid (WTA), which is attached to peptidoglycan by a disaccharide linkage unit, and lipoteichoic acid (LTA), which is attached to the plasma membrane by the Glc-DAG anchor. The repat units of both WTA and LTA may further be modified by glycosyl residues and/or D-alanine esters, generating structural variations.

## Reactions
* di-trans,poly-cis-Undecaprenyl diphosphate => di-trans,poly-cis-Undecaprenyl phosphate. di-trans,poly-cis-Undecaprenyl diphosphate + H2O <=> di-trans,poly-cis-Undecaprenyl phosphate + Orthophosphate (R05627, EC 3.6.1.27). Catalysed by undecaprenyl-diphosphatase: C2U54_00960; undecaprenyl-diphosphatase: C2U54_12070.
* UDP-N-acetyl-D-glucosamine + di-trans,poly-cis-Undecaprenyl phosphate => N-Acetyl-alpha-D-glucosaminyl-diphospho-ditrans,octacis-undecaprenol. UDP-N-acetyl-D-glucosamine + di-trans,poly-cis-Undecaprenyl phosphate <=> N-Acetyl-alpha-D-glucosaminyl-diphospho-ditrans,octacis-undecaprenol + UMP (R12859, EC 2.7.8.33). Catalysed by UDP-GlcNAc:undecaprenyl-phosphate/decaprenyl-phosphate GlcNAc-1-phosphate transferase: C2U54_03860.
